Synthesis and degradation of ketone bodies in Brucella abortus biovar 1 (strain 9-941)
Subsystem of Path2Models BMID000000141881, a genome-scale metabolic model of Brucella abortus biovar 1 (strain 9-941). It holds 3 reactions and 7 genes.
The model assigns no subsystems; reactions are grouped by the KEGG pathway of their KEGG reaction, so a group may be only a fragment of its pathway. Arrows are two-way because the pipeline did not curate directions.

1. Acetyl-CoA:acetyl-CoA C-acetyltransferase (MNXR341_i), EC 2.3.1.16, 2.3.1.9
   CoA + acetoacetyl-CoA(4-) <=> 2 acetyl-CoA(4-)  (intracellular)
   Genes: BruAb1_1756 or BruAb2_0438 or BruAb2_0774

2. (S)-3-hydroxy-3-methylglutaryl-CoA acetoacetate-lyase (acetyl-CoA-forming) (MNXR2984_i), EC 4.1.3.4
   acetoacetate + acetyl-CoA(4-) <=> (3S)-3-hydroxy-3-methylglutaryl-CoA(5-)  (intracellular)
   Genes: BruAb1_0017 or MetaCyc_GJC2_17_MONOMER

3. (R)-3-Hydroxybutanoate:NAD+ oxidoreductase (MNXR943_i), EC 1.1.1.30
   (R)-3-hydroxybutanoate + NAD(+) <=> H(+) + NADH(2-) + acetoacetate  (intracellular)
   Genes: BruAb1_1762 or MetaCyc_GJC2_1802_MONOMER